A KEGG organism pathway
Organism: Mannheimia haemolytica 89010807N lktA- (Prokaryotes > Bacteria > other Gammaproteobacteria > Mannheimia)
The steps and any description are KEGG's general ones. This genome's genes are matched to them by orthology.

[Reactions]
  L-Tyrosine => L-Tyrosyl-tRNA(Tyr). ATP + L-Tyrosine + tRNA(Tyr) <=> AMP + Diphosphate + L-Tyrosyl-tRNA(Tyr) (R02918, EC 6.1.1.1). Catalysed by tyrosyl-tRNA synthetase: VK67_11435.
  L-Alanine => L-Alanyl-tRNA. ATP + L-Alanine + tRNA(Ala) <=> AMP + Diphosphate + L-Alanyl-tRNA (R03038, EC 6.1.1.7). Catalysed by alanyl-tRNA synthetase: VK67_06470.
  L-Arginine => L-Arginyl-tRNA(Arg). ATP + L-Arginine + tRNA(Arg) <=> AMP + Diphosphate + L-Arginyl-tRNA(Arg) (R03646, EC 6.1.1.19). Catalysed by arginyl-tRNA synthetase: VK67_01445.
  L-Asparagine => L-Asparaginyl-tRNA(Asn). ATP + L-Asparagine + tRNA(Asn) <=> AMP + Diphosphate + L-Asparaginyl-tRNA(Asn) (R03648, EC 6.1.1.22). Catalysed by asparaginyl-tRNA synthetase: VK67_07380.
  L-Cysteine => L-Cysteinyl-tRNA(Cys). ATP + L-Cysteine + tRNA(Cys) <=> AMP + Diphosphate + L-Cysteinyl-tRNA(Cys) (R03650, EC 6.1.1.16). Catalysed by cysteinyl-tRNA synthetase: cysS (VK67_03875).
  L-Glutamine => Glutaminyl-tRNA. ATP + L-Glutamine + tRNA(Gln) <=> AMP + Diphosphate + Glutaminyl-tRNA (R03652, EC 6.1.1.18). Catalysed by glutaminyl-tRNA synthetase: VK67_07415.
  Glycine => Glycyl-tRNA(Gly). ATP + Glycine + tRNA(Gly) <=> AMP + Diphosphate + Glycyl-tRNA(Gly) (R03654, EC 6.1.1.14). Catalysed by glycyl-tRNA synthetase alpha chain: VK67_13235; glycyl-tRNA synthetase beta chain: VK67_13215.
  L-Histidine => L-Histidyl-tRNA(His). ATP + L-Histidine + tRNA(His) <=> AMP + Diphosphate + L-Histidyl-tRNA(His) (R03655, EC 6.1.1.21). Catalysed by histidyl-tRNA synthetase: VK67_02920.
  L-Isoleucine => L-Isoleucyl-tRNA(Ile). ATP + L-Isoleucine + tRNA(Ile) <=> AMP + Diphosphate + L-Isoleucyl-tRNA(Ile) (R03656, EC 6.1.1.5). Catalysed by isoleucyl-tRNA synthetase: ileS (VK67_11610).
  L-Leucine => L-Leucyl-tRNA. ATP + L-Leucine + tRNA(Leu) <=> AMP + Diphosphate + L-Leucyl-tRNA (R03657, EC 6.1.1.4). Catalysed by leucyl-tRNA synthetase: leuS (VK67_08790).
  L-Lysine => L-Lysyl-tRNA. ATP + L-Lysine + tRNA(Lys) <=> AMP + Diphosphate + L-Lysyl-tRNA (R03658, EC 6.1.1.6). Catalysed by lysyl-tRNA synthetase, class II: lysS (VK67_05255).
  L-Methionine => L-Methionyl-tRNA. ATP + L-Methionine + tRNA(Met) <=> AMP + Diphosphate + L-Methionyl-tRNA (R03659, EC 6.1.1.10). Catalysed by methionyl-tRNA synthetase: metG (VK67_09765).
  L-Methionyl-tRNA + 10-Formyltetrahydrofolate <=> Tetrahydrofolate + N-Formylmethionyl-tRNA (R03940, EC 2.1.2.9). Catalysed by methionyl-tRNA formyltransferase: fmt (VK67_00670).
  L-Phenylalanine => L-Phenylalanyl-tRNA(Phe). ATP + L-Phenylalanine + tRNA(Phe) <=> AMP + Diphosphate + L-Phenylalanyl-tRNA(Phe) (R03660, EC 6.1.1.20). Catalysed by phenylalanyl-tRNA synthetase alpha chain: VK67_06605; phenylalanyl-tRNA synthetase beta chain: pheT (VK67_06610).
  L-Proline => L-Prolyl-tRNA(Pro). ATP + L-Proline + tRNA(Pro) <=> AMP + Diphosphate + L-Prolyl-tRNA(Pro) (R03661, EC 6.1.1.15). Catalysed by prolyl-tRNA synthetase: VK67_00410.
  L-Serine => L-Seryl-tRNA(Ser). ATP + L-Serine + tRNA(Ser) <=> AMP + Diphosphate + L-Seryl-tRNA(Ser) (R03662, EC 6.1.1.11). Catalysed by seryl-tRNA synthetase: VK67_08775.
  L-Threonine => L-Threonyl-tRNA(Thr). ATP + L-Threonine + tRNA(Thr) <=> AMP + Diphosphate + L-Threonyl-tRNA(Thr) (R03663, EC 6.1.1.3). Catalysed by threonyl-tRNA synthetase: thrS (VK67_03150).
  L-Tryptophan => L-Tryptophanyl-tRNA(Trp). ATP + L-Tryptophan + tRNA(Trp) <=> AMP + Diphosphate + L-Tryptophanyl-tRNA(Trp) (R03664, EC 6.1.1.2). Catalysed by tryptophanyl-tRNA synthetase: VK67_01575.
  L-Valine => L-Valyl-tRNA(Val). ATP + L-Valine + tRNA(Val) <=> AMP + Diphosphate + L-Valyl-tRNA(Val) (R03665, EC 6.1.1.9). Catalysed by valyl-tRNA synthetase: VK67_02415.
  L-Aspartate => L-Aspartyl-tRNA(Asp). tRNA(Asp) + L-Aspartate + ATP <=> L-Aspartyl-tRNA(Asp) + Diphosphate + AMP (R05577, EC 6.1.1.12). Catalysed by aspartyl-tRNA synthetase: VK67_10695.
  L-Glutamate => L-Glutamyl-tRNA(Glu). tRNA(Glu) + L-Glutamate + ATP <=> L-Glutamyl-tRNA(Glu) + Diphosphate + AMP (R05578, EC 6.1.1.17). Catalysed by glutamyl-tRNA synthetase: VK67_02500.
  L-Serine => L-Seryl-tRNA(Sec). ATP + L-Serine + tRNA(Sec) <=> AMP + Diphosphate + L-Seryl-tRNA(Sec) (R08218, EC 6.1.1.11). Catalysed by seryl-tRNA synthetase: VK67_08775.
  L-Seryl-tRNA(Sec) => L-Selenocysteinyl-tRNA(Sec). L-Seryl-tRNA(Sec) + Selenophosphoric acid <=> L-Selenocysteinyl-tRNA(Sec) + Orthophosphate (R08219, EC 2.9.1.1). Catalysed by L-seryl-tRNA(Ser) seleniumtransferase: VK67_00010.

[Other genes on the map]
  VK67_02505: tRNA-Ala [K14218]
  VK67_00460: tRNA-Ala [K14218]
  VK67_01325: tRNA-Ala [K14218]
  VK67_03920: tRNA-Ala [K14218]
  VK67_04410: tRNA-Arg [K14219]
  VK67_01300: tRNA-Arg [K14219]
  VK67_02465: tRNA-Arg [K14219]
  VK67_02470: tRNA-Arg [K14219]
  VK67_04575: tRNA-Arg [K14219]
  VK67_05785: tRNA-Arg [K14219]
  VK67_04890: tRNA-Asn [K14220]
  VK67_13310: tRNA-Asn [K14220]
  VK67_13300: tRNA-Asn [K14220]
  VK67_00480: tRNA-Asp [K14221]
  VK67_00785: tRNA-Asp [K14221]
  VK67_10480: tRNA-Asp [K14221]
  VK67_07825: tRNA-Cys [K14222]
  VK67_03035: tRNA-Gln [K14223]
  VK67_03040: tRNA-Gln [K14223]
  VK67_00765: tRNA-Glu [K14224]
  VK67_01490: tRNA-Glu [K14224]
  VK67_11380: tRNA-Glu [K14224]
  VK67_13095: tRNA-Gly [K14225]
  VK67_07830: tRNA-Gly [K14225]
  VK67_11195: tRNA-Gly [K14225]
  VK67_11175: tRNA-Gly [K14225]
  VK67_11185: tRNA-Gly [K14225]
  VK67_11205: tRNA-Gly [K14225]
  VK67_01305: tRNA-His [K14226]
  VK67_00455: tRNA-Ile [K14227]
  VK67_03915: tRNA-Ile [K14227]
  VK67_01320: tRNA-Ile [K14227]
  VK67_03045: tRNA-Leu [K14228]
  VK67_08335: tRNA-Leu [K14228]
  VK67_08535: tRNA-Leu [K14228]
  VK67_11180: tRNA-Leu [K14228]
  VK67_11200: tRNA-Leu [K14228]
  VK67_11190: tRNA-Leu [K14228]
  VK67_01550: tRNA-Lys [K14229]
  VK67_01555: tRNA-Lys [K14229]
  VK67_01560: tRNA-Lys [K14229]
  VK67_03050: tRNA-Met [K14230]
  VK67_06670: tRNA-Met [K14230]
  VK67_08345: tRNA-Met [K14230]
  VK67_07450: tRNA-Met [K14230]
  VK67_13305: tRNA-Phe [K14231]
  VK67_13315: tRNA-Phe [K14231]
  VK67_01310: tRNA-Pro [K14232]
  VK67_04580: tRNA-Pro [K14232]
  VK67_02460: tRNA-Ser [K14233]
  VK67_04720: tRNA-Ser [K14233]
  VK67_13175: tRNA-Ser [K14233]
  VK67_13180: tRNA-Ser [K14233]
  VK67_13090: tRNA-Thr [K14234]
  VK67_00990: tRNA-Thr [K14234]
  VK67_13105: tRNA-Thr [K14234]
  VK67_00790: tRNA-Trp [K14235]
  VK67_05880: tRNA-Trp [K14235]
  VK67_13100: tRNA-Tyr [K14236]
  VK67_02480: tRNA-Val [K14237]
  VK67_02490: tRNA-Val [K14237]
  VK67_02485: tRNA-Val [K14237]
  VK67_02495: tRNA-Val [K14237]
  VK67_06430: tRNA-Val [K14237]
  VK67_00015: tRNA-Sec [K14238]

This pathway is Aminoacyl-tRNA biosynthesis - Mannheimia haemolytica 89010807N lktA-.
KEGG pathway mhay00970
Class: Genetic Information Processing > Translation
